Pathway: Pyruvate metabolism - Pseudomonas putida ND6
KEGG pathway ppi00620
Organism: Pseudomonas putida ND6 (Prokaryotes > Bacteria > other Gammaproteobacteria > Pseudomonas)
The steps and any description are KEGG's general ones. This genome's genes are matched to them by orthology.
Class: Metabolism > Carbohydrate metabolism

Pyruvate oxidation, pyruvate => acetyl-CoA (module M00307, complete in this genome):
1. Pyruvate + Thiamin diphosphate => 2-(alpha-Hydroxyethyl)thiamine diphosphate. Pyruvate + Thiamin diphosphate <=> 2-(alpha-Hydroxyethyl)thiamine diphosphate + CO2 (R00014, EC 1.2.4.1). Catalysed by pyruvate dehydrogenase E1 component: YSA_05695.
2. 2-(alpha-Hydroxyethyl)thiamine diphosphate + Enzyme N6-(lipoyl)lysine <=> [Dihydrolipoyllysine-residue acetyltransferase] S-acetyldihydrolipoyllysine + Thiamin diphosphate (R03270, EC 1.2.4.1). Catalysed by pyruvate dehydrogenase E1 component: YSA_05695.
3. [Dihydrolipoyllysine-residue acetyltransferase] S-acetyldihydrolipoyllysine <=> Acetyl-CoA + Enzyme N6-(dihydrolipoyl)lysine. Acetyl-CoA + Enzyme N6-(dihydrolipoyl)lysine <=> CoA + [Dihydrolipoyllysine-residue acetyltransferase] S-acetyldihydrolipoyllysine (R02569, EC 2.3.1.12). Catalysed by pyruvate dehydrogenase E2 component (dihydrolipoyllysine-residue acetyltransferase): YSA_05692, YSA_06135.
* Alternative to steps 1-3: Pyruvate => Acetyl-CoA. Pyruvate + CoA + NAD+ <=> Acetyl-CoA + CO2 + NADH + H+ (R00209, EC 1.2.1.104). Catalysed by pyruvate dehydrogenase E1 component: YSA_05695; dihydrolipoyl dehydrogenase: YSA_04970, YSA_07988, YSA_08443; pyruvate dehydrogenase E2 component (dihydrolipoyllysine-residue acetyltransferase): YSA_05692, YSA_06135.
4. Enzyme N6-(dihydrolipoyl)lysine <=> Enzyme N6-(lipoyl)lysine. Enzyme N6-(dihydrolipoyl)lysine + NAD+ <=> Enzyme N6-(lipoyl)lysine + NADH + H+ (R07618, EC 1.8.1.4). Catalysed by dihydrolipoyl dehydrogenase: YSA_04970, YSA_07988, YSA_08443.

CAM (Crassulacean acid metabolism), dark (module M00168, complete in this genome):
1. Phosphoenolpyruvate + CO2 => Oxaloacetate. Orthophosphate + Oxaloacetate <=> H2O + Phosphoenolpyruvate + CO2 (R00345, EC 4.1.1.31). Catalysed by phosphoenolpyruvate carboxylase: YSA_02639.
2. Oxaloacetate <=> (S)-Malate. (S)-Malate + NAD+ <=> Oxaloacetate + NADH + H+ (R00342, EC 1.1.1.37). Catalysed by malate dehydrogenase: YSA_06385.

Further reactions:
* (S)-Malate <=> Pyruvate + CO2. (S)-Malate + NADP+ <=> Pyruvate + CO2 + NADPH + H+ (R00216, EC 1.1.1.40). Catalysed by malate dehydrogenase (oxaloacetate-decarboxylating)(NADP+): YSA_04307.
* Acetyl-CoA <=> Acetyl phosphate. Acetyl-CoA + Orthophosphate <=> CoA + Acetyl phosphate (R00230, EC 2.3.1.8). Catalysed by phosphate acetyltransferase: YSA_06610.
* Pyruvate <=> Phosphoenolpyruvate. ATP + Pyruvate + H2O <=> AMP + Phosphoenolpyruvate + Orthophosphate (R00199, EC 2.7.9.2). Catalysed by pyruvate, water dikinase: YSA_01620.
* Phosphoenolpyruvate => Pyruvate. ATP + Pyruvate <=> ADP + Phosphoenolpyruvate (R00200, EC 2.7.1.40). Catalysed by pyruvate kinase: YSA_02938, YSA_08234, YSA_08814.
* Acetate <=> Acetyl adenylate. ATP + Acetate <=> Diphosphate + Acetyl adenylate (R00316, EC 6.2.1.1). Catalysed by acetyl-CoA synthetase: YSA_01357, YSA_03364, YSA_07927.
* Acetyl adenylate <=> Acetyl-CoA. Acetyl adenylate + CoA <=> AMP + Acetyl-CoA (R00236, EC 6.2.1.1). Catalysed by acetyl-CoA synthetase: YSA_01357, YSA_03364, YSA_07927.
* Acetyl-CoA => Acetoacetyl-CoA. 2 Acetyl-CoA <=> CoA + Acetoacetyl-CoA (R00238, EC 2.3.1.9). Catalysed by acetyl-CoA C-acetyltransferase: YSA_01353, YSA_03210, YSA_06186, YSA_09377, YSA_10981.
* Acetyl-CoA => (S)-Malate. (S)-Malate + CoA <=> Acetyl-CoA + H2O + Glyoxylate (R00472, EC 2.3.3.9). Catalysed by malate synthase: YSA_05723.
* Pyruvate => Oxaloacetate. ATP + Pyruvate + HCO3- <=> ADP + Orthophosphate + Oxaloacetate (R00344, EC 6.4.1.1). Catalysed by pyruvate carboxylase subunit A: YSA_04929; pyruvate carboxylase subunit B: YSA_04928.
* Oxaloacetate => Pyruvate. Oxaloacetate <=> Pyruvate + CO2 (R00217, EC 4.1.1.112). Catalysed by oxaloacetate decarboxylase: YSA_02878.
* Pyruvate => Acetate. Pyruvate + Ubiquinone + H2O <=> Acetate + Ubiquinol + CO2 (R03145, EC 1.2.5.1). Catalysed by pyruvate dehydrogenase (quinone): YSA_11044.
* Acetate <=> Acetyl-CoA. Succinyl-CoA + Acetate <=> Acetyl-CoA + Succinate (R10343, EC 2.8.3.18). Catalysed by succinyl-CoA:acetate CoA-transferase: YSA_05271.
* Acetyl-CoA => Malonyl-CoA. ATP + Acetyl-CoA + HCO3- <=> ADP + Orthophosphate + Malonyl-CoA (R00742, EC 6.4.1.2). Catalysed by acetyl-CoA carboxylase, biotin carboxylase subunit: YSA_06143; acetyl-CoA carboxylase carboxyl transferase subunit alpha: YSA_02554; acetyl-CoA carboxylase carboxyl transferase subunit beta: YSA_01833; acetyl-CoA carboxylase biotin carboxyl carrier protein: YSA_06146.
* Acetyl-CoA => alpha-Isopropylmalate. alpha-Isopropylmalate + CoA <=> Acetyl-CoA + 3-Methyl-2-oxobutanoic acid + H2O (R01213, EC 2.3.3.13). Catalysed by 2-isopropylmalate synthase: YSA_07132.
* (R)-Lactate => Pyruvate. (R)-Lactate + Acceptor <=> Pyruvate + Reduced acceptor (R00297, EC 1.1.99.6). Catalysed by D-lactate dehydrogenase: YSA_03442.
* (R)-Lactate <=> Pyruvate. (R)-Lactate + NAD+ <=> Pyruvate + NADH + H+ (R00704, EC 1.1.1.28). Catalysed by D-lactate dehydrogenase: YSA_02479.
* Oxaloacetate <=> Phosphoenolpyruvate. ATP + Oxaloacetate <=> ADP + Phosphoenolpyruvate + CO2 (R00341, EC 4.1.1.49). Catalysed by phosphoenolpyruvate carboxykinase (ATP): YSA_05490.
* Phosphoenolpyruvate => Pyruvate. Nucleoside triphosphate + Pyruvate <=> NDP + Phosphoenolpyruvate (R02320, EC 2.7.1.40). Catalysed by pyruvate kinase: YSA_02938, YSA_08234, YSA_08814.
* (S)-Malate <=> Fumarate. (S)-Malate <=> Fumarate + H2O (R01082, EC 4.2.1.2). Catalysed by fumarate hydratase, class I: YSA_06885; fumarate hydratase, class II: YSA_02264, YSA_06982.
* (S)-Malate <=> Oxaloacetate. (S)-Malate + FAD <=> Oxaloacetate + FADH2 (R01257, EC 1.1.5.4). Catalysed by malate dehydrogenase (quinone): YSA_06568, YSA_07687, YSA_10068.
* (S)-Lactate => Pyruvate. (S)-Lactate + 2 Ferricytochrome c <=> Pyruvate + 2 Ferrocytochrome c + 2 H+ (R00196, EC 1.1.2.3). Catalysed by L-lactate dehydrogenase (cytochrome): YSA_03439.
* Ethanol <=> Acetaldehyde. Ethanol + NADP+ <=> Acetaldehyde + NADPH + H+ (R00746, EC 1.1.1.2). Catalysed by alcohol dehydrogenase (NADP+): YSA_00995.
* Acetaldehyde <=> Acetyl-CoA. Acetaldehyde + CoA + NAD+ <=> Acetyl-CoA + NADH + H+ (R00228, EC 1.2.1.10). Catalysed by acetaldehyde/propanal dehydrogenase: nahO (ND085).
* Acetaldehyde <=> Acetate. Acetaldehyde + NAD+ + H2O <=> Acetate + NADH + H+ (R00710, EC 1.2.1.3). Catalysed by aldehyde dehydrogenase (NAD+): YSA_09439.
* Acetaldehyde <=> Acetate. Acetaldehyde + NADP+ + H2O <=> Acetate + NADPH + H+ (R00711, EC 1.2.1.-). Catalysed by aldehyde dehydrogenase: YSA_06120, YSA_09645.
* Ethanol <=> Acetaldehyde. Ethanol + NAD+ <=> Acetaldehyde + NADH + H+ (R00754, EC 1.1.1.1). Catalysed by S-(hydroxymethyl)glutathione dehydrogenase / alcohol dehydrogenase: YSA_02538; alcohol dehydrogenase, propanol-preferring: YSA_09230.
* (R)-S-Lactoylglutathione => (R)-Lactate. (R)-S-Lactoylglutathione + H2O <=> Glutathione + (R)-Lactate (R01736, EC 3.1.2.6). Catalysed by hydroxyacylglutathione hydrolase: YSA_06606, YSA_08562.
* (R)-S-Lactoylglutathione <=> Methylglyoxal. (R)-S-Lactoylglutathione <=> Glutathione + Methylglyoxal (R02530, EC 4.4.1.5). Catalysed by lactoylglutathione lyase: YSA_09351.
* Ethanol <=> Acetaldehyde. Ethanol + 2 Ferricytochrome c <=> 2 Ferrocytochrome c + Acetaldehyde + 2 H+ (R05198, EC 1.1.2.8). Catalysed by alcohol dehydrogenase (cytochrome c): YSA_09633, YSA_09642.

Other genes on the map:
* YSA_03145: D-isomer specific 2-hydroxyacid dehydrogenase [K00090; EC 1.1.1.79, 1.1.1.81, 1.1.1.215]
* YSA_04437: fumarylacetoacetate hydrolase [K29029; EC 5.3.2.2]

Modules complete in this genome:
* CAM (Crassulacean acid metabolism), dark (M00168)
* Pyruvate oxidation, pyruvate => acetyl-CoA (M00307)
